One subsystem of BA (cumbof/muODE), a genome-scale metabolic model of an organism or community that the file does not name: 8 reactions and 3 genes.

- NAD + Isocitrate => CO2 + NADH + 2-Oxoglutarate in the cytosol. Isocitrate:NAD+ oxidoreductase (decarboxylating) (EC 1.1.1.87, 1.1.1.286), encoded by AP009256_1_1392.
- 2-Oxoglutarate + L-2-Aminoadipate <=> L-Glutamate + 2-Oxoadipate in the cytosol. L-2-Aminoadipate:2-oxoglutarate aminotransferase (EC 2.6.1.39), encoded by AP009256_1_254.
- L-Glutamate + C-terminal-L-glutamyl-gamma-L-alpha-aminoadipate semialdehyde(2-) <=> 2-Oxoglutarate + C-terminal-gamma-L-glutamyl-L-lysine group in the cytosol. LysW-gamma-L-lysine:2-oxoglutarate 6-aminotransferase (EC 2.6.1.118), encoded by AP009256_1_959.
- NAD + Homoisocitrate => CO2 + NADH + 2-Oxoadipate in the cytosol. (1R,2S)-1-hydroxybutane-1,2,4-tricarboxylate:NAD+ oxidoreductase (decarboxylating) (EC 1.1.1.87, 1.1.1.286), encoded by AP009256_1_1392.
- NAD + Homoisocitrate <=> H+ + NADH + Oxaloglutarate in the cytosol. (1R,2S)-1-hydroxybutane-1,2,4-tricarboxylate:NAD+ oxidoreductase (decarboxylating) (EC 1.1.1.87, 1.1.1.286), encoded by AP009256_1_1392.
- H+ + Oxaloglutarate => CO2 + 2-Oxoadipate in the cytosol. (1R,2S)-1-hydroxybutane-1,2,4-tricarboxylate:NAD+ oxidoreductase (decarboxylating) (EC 1.1.1.87, 1.1.1.286), encoded by AP009256_1_1392.
- NAD + D-threo-Isocitric acid => CO2 + NADH + 2-Oxoglutarate in the cytosol. Isocitrate:NAD+ oxidoreductase (decarboxylating) (EC 1.1.1.87, 1.1.1.286), encoded by AP009256_1_1392.
- NAD + D-erythro-Isocitric acid => CO2 + NADH + 2-Oxoglutarate in the cytosol. Isocitrate:NAD+ oxidoreductase (decarboxylating) (EC 1.1.1.87, 1.1.1.286), encoded by AP009256_1_1392.

Genes: AP009256_1_1392, AP009256_1_254, AP009256_1_959

Subsystem: L-lysine biosynthesis V